YL2 (AGStecher/OMM12-Resource): NAD salvage pathway I (PNC VI cycle)
Organism: Bifidobacterium animalis
8 reactions and 5 genes.

- H2O + NAD -> 2 H+ + AMP + Nicotinamide ribonucleotide in the cytosol. NAD+ phosphohydrolase (EC 3.6.1.9, 3.6.1.19), encoded by QQQ90769_1 or QQQ91076_1.
- ATP + Nicotinamide ribonucleotide <-> NAD + PPi in the cytosol. ATP:nicotinamide-nucleotide adenylyltransferase (EC 2.7.7.18), encoded by QQQ90241_1.
- PRPP + Niacin -> PPi + Nicotinate ribonucleotide in the cytosol. Nicotinate D-ribonucleotide:diphosphate phosphoribosyltransferase (EC 6.3.4.21, 2.4.2.11), encoded by QQQ90644_1.
- ATP + Nicotinate ribonucleotide <-> PPi + Deamido-NAD in the cytosol. ATP:nicotinamide-nucleotide adenylyltransferase (EC 2.7.7.18), encoded by QQQ90241_1.
- ATP + NH3 + Deamido-NAD -> 2 H+ + NAD + AMP + PPi in the cytosol. deamido-NAD+:ammonia ligase (AMP-forming) (EC 6.3.5.1), encoded by QQQ89971_1.
- H2O + ATP + L-Glutamine + Deamido-NAD -> 2 H+ + NAD + L-Glutamate + AMP + PPi in the cytosol. Deamido-NAD+:L-glutamine amido-ligase (AMP-forming) (EC 6.3.5.1), encoded by QQQ89971_1.
- H2O + Deamido-NAD -> 2 H+ + AMP + Nicotinate ribonucleotide in the cytosol. Deamino-NAD+ nucleotidohydrolase (EC 3.6.1.9, 3.6.1.19), encoded by QQQ90769_1 or QQQ91076_1.
- H2O + ATP + PRPP + Niacin -> H+ + ADP + Phosphate + PPi + Nicotinate ribonucleotide in the cytosol. nicotinic acid mononucleotide pyrophosphorylase (EC 6.3.4.21, 2.4.2.11), encoded by QQQ90644_1.